A KEGG organism pathway
Organism: Devosia rhizosphaerae (Prokaryotes > Bacteria > Alphaproteobacteria > Devosia)
Genes are placed on KEGG's reference pathway by orthology. The organism may not use every step.
Only part of this genome's gene assignments is listed here.

## Reaction sequence 1 (genes listed for only part of it)
1. Acetyl-[acyl-carrier protein] + Malonyl-[acyl-carrier protein] => Acetoacetyl-[acp]. Acetyl-[acyl-carrier protein] + Malonyl-[acyl-carrier protein] <=> Acetoacetyl-[acp] + CO2 + Acyl-carrier protein (R04355, EC 2.3.1.179, 2.3.1.41). Catalysed by 3-oxoacyl-[acyl-carrier-protein] synthase I: fabB (QOV41_00175); 3-oxoacyl-[acyl-carrier-protein] synthase II: fabF (QOV41_14345).
2. Acetoacetyl-[acp] => (3R)-3-Hydroxybutanoyl-[acyl-carrier protein]. Reaction R04533.
3. (3R)-3-Hydroxybutanoyl-[acyl-carrier protein] => But-2-enoyl-[acyl-carrier protein]. (3R)-3-Hydroxybutanoyl-[acyl-carrier protein] <=> But-2-enoyl-[acyl-carrier protein] + H2O (R04428, EC 4.2.1.59). Catalysed by 3-hydroxyacyl-[acyl-carrier protein] dehydratase / trans-2-decenoyl-[acyl-carrier protein] isomerase: fabA (QOV41_00180); 3-hydroxyacyl-[acyl-carrier-protein] dehydratase: fabZ (QOV41_10830).
4. But-2-enoyl-[acyl-carrier protein] => Butyryl-[acp]. Butyryl-[acp] + NAD+ <=> But-2-enoyl-[acyl-carrier protein] + NADH + H+ (R04429, EC 1.3.1.9). Catalysed by enoyl-[acyl-carrier protein] reductase I: fabI (QOV41_16195). Alternatively: Butyryl-[acp] + NADP+ <=> But-2-enoyl-[acyl-carrier protein] + NADPH + H+ (R04430, EC 1.3.1.10). Catalysed by enoyl-[acyl-carrier protein] reductase I: fabI.
5. Butyryl-[acp] + Malonyl-[acyl-carrier protein] => 3-Oxohexanoyl-[acp]. Butyryl-[acp] + Malonyl-[acyl-carrier protein] <=> 3-Oxohexanoyl-[acp] + CO2 + Acyl-carrier protein (R04952, EC 2.3.1.179, 2.3.1.41). Catalysed by 3-oxoacyl-[acyl-carrier-protein] synthase I: fabB; 3-oxoacyl-[acyl-carrier-protein] synthase II: fabF.
6. 3-Oxohexanoyl-[acp] => (3R)-3-Hydroxyhexanoyl-[acyl-carrier protein]. Reaction R04953.
7. (3R)-3-Hydroxyhexanoyl-[acyl-carrier protein] => trans-Hex-2-enoyl-[acp]. (3R)-3-Hydroxyhexanoyl-[acyl-carrier protein] <=> trans-Hex-2-enoyl-[acp] + H2O (R04954, EC 4.2.1.59). Catalysed by 3-hydroxyacyl-[acyl-carrier protein] dehydratase / trans-2-decenoyl-[acyl-carrier protein] isomerase: fabA; 3-hydroxyacyl-[acyl-carrier-protein] dehydratase: fabZ.
8. trans-Hex-2-enoyl-[acp] => Hexanoyl-[acp]. Hexanoyl-[acp] + NAD+ <=> trans-Hex-2-enoyl-[acp] + NADH + H+ (R04955, EC 1.3.1.9). Catalysed by enoyl-[acyl-carrier protein] reductase I: fabI. Alternatively: Hexanoyl-[acp] + NADP+ <=> trans-Hex-2-enoyl-[acp] + NADPH + H+ (R04956, EC 1.3.1.10). Catalysed by enoyl-[acyl-carrier protein] reductase I: fabI.
9. Hexanoyl-[acp] + Malonyl-[acyl-carrier protein] => 3-Oxooctanoyl-[acp]. Hexanoyl-[acp] + Malonyl-[acyl-carrier protein] <=> 3-Oxooctanoyl-[acp] + CO2 + Acyl-carrier protein (R04957, EC 2.3.1.179, 2.3.1.41). Catalysed by 3-oxoacyl-[acyl-carrier-protein] synthase I: fabB; 3-oxoacyl-[acyl-carrier-protein] synthase II: fabF.
10. 3-Oxooctanoyl-[acp] => (3R)-3-Hydroxyoctanoyl-[acyl-carrier protein]. Reaction R04536.
11. (3R)-3-Hydroxyoctanoyl-[acyl-carrier protein] => trans-Oct-2-enoyl-[acp]. (3R)-3-Hydroxyoctanoyl-[acyl-carrier protein] <=> trans-Oct-2-enoyl-[acp] + H2O (R04537, EC 4.2.1.59). Catalysed by 3-hydroxyacyl-[acyl-carrier protein] dehydratase / trans-2-decenoyl-[acyl-carrier protein] isomerase: fabA; 3-hydroxyacyl-[acyl-carrier-protein] dehydratase: fabZ.
12. trans-Oct-2-enoyl-[acp] => Octanoyl-[acp]. Octanoyl-[acp] + NAD+ <=> trans-Oct-2-enoyl-[acp] + NADH + H+ (R04958, EC 1.3.1.9). Catalysed by enoyl-[acyl-carrier protein] reductase I: fabI. Alternatively: Octanoyl-[acp] + NADP+ <=> trans-Oct-2-enoyl-[acp] + NADPH + H+ (R04959, EC 1.3.1.10). Catalysed by enoyl-[acyl-carrier protein] reductase I: fabI.
13. Octanoyl-[acp] + Malonyl-[acyl-carrier protein] => 3-Oxodecanoyl-[acp]. Octanoyl-[acp] + Malonyl-[acyl-carrier protein] <=> 3-Oxodecanoyl-[acp] + CO2 + Acyl-carrier protein (R04960, EC 2.3.1.179, 2.3.1.41). Catalysed by 3-oxoacyl-[acyl-carrier-protein] synthase I: fabB; 3-oxoacyl-[acyl-carrier-protein] synthase II: fabF.
14. 3-Oxodecanoyl-[acp] => (3R)-3-Hydroxydecanoyl-[acyl-carrier protein]. Reaction R04534.
15. (3R)-3-Hydroxydecanoyl-[acyl-carrier protein] => trans-Dec-2-enoyl-[acp]. (3R)-3-Hydroxydecanoyl-[acyl-carrier protein] <=> trans-Dec-2-enoyl-[acp] + H2O (R04535, EC 4.2.1.59). Catalysed by 3-hydroxyacyl-[acyl-carrier protein] dehydratase / trans-2-decenoyl-[acyl-carrier protein] isomerase: fabA; 3-hydroxyacyl-[acyl-carrier-protein] dehydratase: fabZ.
16. trans-Dec-2-enoyl-[acp] => Decanoyl-[acp]. Decanoyl-[acp] + NAD+ <=> trans-Dec-2-enoyl-[acp] + NADH + H+ (R04961, EC 1.3.1.9). Catalysed by enoyl-[acyl-carrier protein] reductase I: fabI. Alternatively: Decanoyl-[acp] + NADP+ <=> trans-Dec-2-enoyl-[acp] + NADPH + H+ (R04962, EC 1.3.1.10). Catalysed by enoyl-[acyl-carrier protein] reductase I: fabI.
17. Decanoyl-[acp] + Malonyl-[acyl-carrier protein] => 3-Oxododecanoyl-[acp]. Decanoyl-[acp] + Malonyl-[acyl-carrier protein] <=> 3-Oxododecanoyl-[acp] + CO2 + Acyl-carrier protein (R04963, EC 2.3.1.179, 2.3.1.41). Catalysed by 3-oxoacyl-[acyl-carrier-protein] synthase I: fabB; 3-oxoacyl-[acyl-carrier-protein] synthase II: fabF.
18. 3-Oxododecanoyl-[acp] => (3R)-3-Hydroxydodecanoyl-[acyl-carrier protein]. Reaction R04964.
19. (3R)-3-Hydroxydodecanoyl-[acyl-carrier protein] => trans-Dodec-2-enoyl-[acp]. (3R)-3-Hydroxydodecanoyl-[acyl-carrier protein] <=> trans-Dodec-2-enoyl-[acp] + H2O (R04965, EC 4.2.1.59). Catalysed by 3-hydroxyacyl-[acyl-carrier protein] dehydratase / trans-2-decenoyl-[acyl-carrier protein] isomerase: fabA; 3-hydroxyacyl-[acyl-carrier-protein] dehydratase: fabZ.
20. trans-Dodec-2-enoyl-[acp] => Dodecanoyl-[acyl-carrier protein]. Dodecanoyl-[acyl-carrier protein] + NAD+ <=> trans-Dodec-2-enoyl-[acp] + NADH + H+ (R04724, EC 1.3.1.9). Catalysed by enoyl-[acyl-carrier protein] reductase I: fabI. Alternatively: Dodecanoyl-[acyl-carrier protein] + NADP+ <=> trans-Dodec-2-enoyl-[acp] + NADPH + H+ (R04725, EC 1.3.1.10). Catalysed by enoyl-[acyl-carrier protein] reductase I: fabI.
21. Dodecanoyl-[acyl-carrier protein] + Malonyl-[acyl-carrier protein] => 3-Oxotetradecanoyl-[acp]. Dodecanoyl-[acyl-carrier protein] + Malonyl-[acyl-carrier protein] <=> 3-Oxotetradecanoyl-[acp] + CO2 + Acyl-carrier protein (R04726, EC 2.3.1.179, 2.3.1.41). Catalysed by 3-oxoacyl-[acyl-carrier-protein] synthase I: fabB; 3-oxoacyl-[acyl-carrier-protein] synthase II: fabF.
22. 3-Oxotetradecanoyl-[acp] => (3R)-3-Hydroxytetradecanoyl-[acyl-carrier protein]. Reaction R04566.
23. (3R)-3-Hydroxytetradecanoyl-[acyl-carrier protein] => trans-Tetradec-2-enoyl-[acp]. (3R)-3-Hydroxytetradecanoyl-[acyl-carrier protein] <=> trans-Tetradec-2-enoyl-[acp] + H2O (R04568, EC 4.2.1.59). Catalysed by 3-hydroxyacyl-[acyl-carrier protein] dehydratase / trans-2-decenoyl-[acyl-carrier protein] isomerase: fabA; 3-hydroxyacyl-[acyl-carrier-protein] dehydratase: fabZ.
24. trans-Tetradec-2-enoyl-[acp] => Tetradecanoyl-[acp]. Tetradecanoyl-[acp] + NAD+ <=> trans-Tetradec-2-enoyl-[acp] + NADH + H+ (R04966, EC 1.3.1.9). Catalysed by enoyl-[acyl-carrier protein] reductase I: fabI. Alternatively: Tetradecanoyl-[acp] + NADP+ <=> trans-Tetradec-2-enoyl-[acp] + NADPH + H+ (R04967, EC 1.3.1.10). Catalysed by enoyl-[acyl-carrier protein] reductase I: fabI.
25. Tetradecanoyl-[acp] + Malonyl-[acyl-carrier protein] => 3-Oxohexadecanoyl-[acp]. Tetradecanoyl-[acp] + Malonyl-[acyl-carrier protein] <=> 3-Oxohexadecanoyl-[acp] + CO2 + Acyl-carrier protein (R04968, EC 2.3.1.179, 2.3.1.41). Catalysed by 3-oxoacyl-[acyl-carrier-protein] synthase I: fabB; 3-oxoacyl-[acyl-carrier-protein] synthase II: fabF.
26. 3-Oxohexadecanoyl-[acp] => (3R)-3-Hydroxypalmitoyl-[acyl-carrier protein]. Reaction R04543.
27. (3R)-3-Hydroxypalmitoyl-[acyl-carrier protein] => trans-Hexadec-2-enoyl-[acp]. (3R)-3-Hydroxypalmitoyl-[acyl-carrier protein] <=> trans-Hexadec-2-enoyl-[acp] + H2O (R04544, EC 4.2.1.59). Catalysed by 3-hydroxyacyl-[acyl-carrier protein] dehydratase / trans-2-decenoyl-[acyl-carrier protein] isomerase: fabA; 3-hydroxyacyl-[acyl-carrier-protein] dehydratase: fabZ.
28. trans-Hexadec-2-enoyl-[acp] => Hexadecanoyl-[acp]. Hexadecanoyl-[acp] + NAD+ <=> trans-Hexadec-2-enoyl-[acp] + NADH + H+ (R04969, EC 1.3.1.9). Catalysed by enoyl-[acyl-carrier protein] reductase I: fabI. Alternatively: Hexadecanoyl-[acp] + NADP+ <=> trans-Hexadec-2-enoyl-[acp] + NADPH + H+ (R04970, EC 1.3.1.10). Catalysed by enoyl-[acyl-carrier protein] reductase I: fabI.

## Further reactions
  Acetyl-CoA => Malonyl-CoA. ATP + Acetyl-CoA + HCO3- <=> ADP + Orthophosphate + Malonyl-CoA (R00742, EC 6.4.1.2). Catalysed by acetyl-CoA carboxylase, biotin carboxylase subunit: accC (QOV41_10445); acetyl-CoA carboxylase carboxyl transferase subunit beta: accD (QOV41_00540); acetyl-CoA carboxylase biotin carboxyl carrier protein: accB (QOV41_10450).
  Malonyl-CoA => Malonyl-[acyl-carrier protein]. Malonyl-CoA + Acyl-carrier protein <=> CoA + Malonyl-[acyl-carrier protein] (R01626, EC 2.3.1.39). Catalysed by [acyl-carrier-protein] S-malonyltransferase: fabD (QOV41_14360).
  Hexadecanoyl-[acp] => 3-Oxostearoyl-[acp]. Hexadecanoyl-[acp] + Malonyl-[acyl-carrier protein] <=> 3-Oxostearoyl-[acp] + Acyl-carrier protein + CO2 (R07762, EC 2.3.1.179, 2.3.1.41). Catalysed by 3-oxoacyl-[acyl-carrier-protein] synthase I: fabB; 3-oxoacyl-[acyl-carrier-protein] synthase II: fabF.
  (3R)-3-Hydroxyoctadecanoyl-[acyl-carrier protein] => (2E)-Octadecenoyl-[acp]. (3R)-3-Hydroxyoctadecanoyl-[acyl-carrier protein] <=> (2E)-Octadecenoyl-[acp] + H2O (R07764, EC 2.3.1.-, 4.2.1.-). Catalysed by 3-hydroxyacyl-[acyl-carrier-protein] dehydratase: fabZ.
  (2E)-Octadecenoyl-[acp] => Octadecanoyl-[acyl-carrier protein]. (2E)-Octadecenoyl-[acp] + NADH + H+ <=> Octadecanoyl-[acyl-carrier protein] + NAD+ (R07765, EC 1.3.1.9). Catalysed by enoyl-[acyl-carrier protein] reductase I: fabI.

Name of this pathway: Fatty acid metabolism - Devosia rhizosphaerae
KEGG pathway dri01212
Class: Pathway map

## Modules complete in this genome
  Fatty acid biosynthesis, elongation (M00083)
